One subsystem of Path2Models BMID000000141335, a genome-scale metabolic model of Lactobacillus reuteri (strain JCM 1112): 26 reactions and 20 genes.
The model assigns no subsystems; reactions are grouped by the KEGG pathway of their KEGG reaction, so a group may be only a fragment of its pathway. Arrows are two-way because the pipeline did not curate directions.

reaction | equation | compartment | EC | gene rule | PMID
5,10-Methylenetetrahydrofolate:dUMP C-methyltransferase | (6R)-5,10-methylenetetrahydrofolate + dUMP ⇌ dTMP + dihydrofolate(2-) | intracellular | 2.1.1.45 | LAR_0739 or MetaCyc_GHNR_786_MONOMER | -
5,6,7,8-tetrahydrofolate:NAD+ oxidoreductase | H(+) + NADH(2-) + dihydrofolate(2-) ⇌ (6S)-5,6,7,8-tetrahydrofolate + NAD(+) | intracellular | 1.5.1.3 | LAR_0740 | -
dihydrofolate:NAD+ oxidoreductase | H(+) + NADH(2-) + folate ⇌ dihydrofolate(2-) + NAD(+) | intracellular | 1.5.1.3 | LAR_0740 | -
5,6,7,8-tetrahydrofolate:NADP+ oxidoreductase | H(+) + dihydrofolate(2-) + NADPH ⇌ NADP(+) + (6S)-5,6,7,8-tetrahydrofolate | intracellular | 1.5.1.3 | LAR_0740 or MetaCyc_GHNR_787_MONOMER | -
dihydrofolate:NADP+ oxidoreductase | H(+) + NADPH + folate ⇌ dihydrofolate(2-) + NADP(+) | intracellular | 1.5.1.3 | LAR_0740 | -
5,10-methylenetetrahydrofolate:NADP+ oxidoreductase | (6R)-5,10-methylenetetrahydrofolate + NADP(+) ⇌ (6R)-5,10-methenyltetrahydrofolate + NADPH | intracellular | 1.5.1.5 | LAR_1116 or MetaCyc_GHNR_1176_MONOMER | -
R04326 | H2O + N(1)-(5-phospho-D-ribosyl)glycinamide(1-) + (6R)-5,10-methenyltetrahydrofolate ⇌ 2 H(+) + N(2)-formyl-N(1)-(5-phospho-D-ribosyl)glycinamide(2-) + (6S)-5,6,7,8-tetrahydrofolate | intracellular | 2.1.2.2 | LAR_0137 | -
10-Formyltetrahydrofolate:5'-phosphoribosylglycinamide formyltransferase | H(+) + N(2)-formyl-N(1)-(5-phospho-D-ribosyl)glycinamide(2-) + (6S)-5,6,7,8-tetrahydrofolate ⇌ 10-formyltetrahydrofolate(2-) + N(1)-(5-phospho-D-ribosyl)glycinamide(1-) | intracellular | 2.1.2.2 | LAR_0137 or LAR_0125 or LAR_0138 or MetaCyc_GHNR_139_MONOMER | -
10-Formyltetrahydrofolate:5'-phosphoribosyl-5-amino-4-imidazolecarboxamide formyltransferase | 10-formyltetrahydrofolate(2-) + 5-amino-1-(5-phospho-D-ribosyl)imidazole-4-carboxamide(2-) ⇌ 5-formamido-1-(5-phospho-D-ribosyl)imidazole-4-carboxamide(2-) + (6S)-5,6,7,8-tetrahydrofolate | intracellular | 2.1.2.3 | LAR_0138 or LAR_0125 or LAR_0137 or MetaCyc_GHNR_140_MONOMER | -
5,10-Methylenetetrahydrofolate:glycine hydroxymethyltransferase | (6R)-5,10-methylenetetrahydrofolate + H2O + glycine ⇌ L-serine + (6S)-5,6,7,8-tetrahydrofolate | intracellular | 2.1.2.1 | LAR_0445 or MetaCyc_GHNR_467_MONOMER | -
10-Formyltetrahydrofolate:L-methionyl-tRNA N-formyltransferase | (6S)-5,6,7,8-tetrahydrofolate + N-formylmethionyl-tRNA(fMet) ⇌ 10-formyltetrahydrofolate(2-) + Met-tRNA(Met) | intracellular | 2.1.2.9 | LAR_1105 | -
5,10-Methenyltetrahydrofolate 5-hydrolase (decyclizing) | H2O + (6R)-5,10-methenyltetrahydrofolate ⇌ H(+) + 10-formyltetrahydrofolate(2-) | intracellular | 3.5.4.9, 6.3.4.3 | LAR_1116 or MetaCyc_GHNR_1176_MONOMER | -
Formate:tetrahydrofolate ligase (ADP-forming) | ATP + formate + (6S)-5,6,7,8-tetrahydrofolate ⇌ 10-formyltetrahydrofolate(2-) + ADP + phosphate | intracellular | 3.5.4.9, 6.3.4.3 | LAR_0125 or LAR_0137 or LAR_0138 or MetaCyc_GHNR_127_MONOMER | -
10-Formyltetrahydrofolate amidohydrolase | H2O + 10-formyltetrahydrofolate(2-) ⇌ H(+) + formate + (6S)-5,6,7,8-tetrahydrofolate | intracellular | 3.5.1.10 | - | -
5,6,7,8-tetrahydrofolate:NAD+ oxidoreductase | 2 H(+) + 2 NADH(2-) + folate ⇌ (6S)-5,6,7,8-tetrahydrofolate + 2 NAD(+) | intracellular | 1.5.1.3 | LAR_0740 | -
5,10-methylenetetrahydrofolate:NAD+ oxidoreductase | (6R)-5,10-methylenetetrahydrofolate + NAD(+) ⇌ NADH(2-) + (6R)-5,10-methenyltetrahydrofolate | intracellular | 1.5.1.15, 1.5.1.5 | LAR_1116 or MetaCyc_GHNR_1176_MONOMER | -
5-Formyltetrahydrofolate cyclo-ligase (ADP-forming) | H(+) + ATP + 5-Formyltetrahydrofolate ⇌ H(+) + (6R)-5,10-methenyltetrahydrofolate + ADP + phosphate | intracellular | 6.3.3.2 | LAR_1142 | -
5-Formiminotetrahydrofolate ammonia-lyase (cyclizing) | 2 H(+) + 5-formimidoyltetrahydrofolate(2-) ⇌ NH4(+) + (6R)-5,10-methenyltetrahydrofolate | intracellular | 4.3.1.4 | - | -
S-aminomethyldihydrolipoylprotein:(6S)-tetrahydrofolate aminomethyltransferase (ammonia-forming) | NH4(+) + dihydrolipoylprotein + (6R)-5,10-methylenetetrahydrofolate ⇌ (6S)-5,6,7,8-tetrahydrofolate + S(8)-aminomethyldihydrolipoylprotein | intracellular | 2.1.2.10 | LAR_0445 | -
5,6,7,8-tetrahydrofolate:NADP+ oxidoreductase | 2 H(+) + 2 NADPH + folate ⇌ 2 NADP(+) + (6S)-5,6,7,8-tetrahydrofolate | intracellular | 1.5.1.3 | LAR_0740 | -
5-Methyltetrahydrofolate:L-homocysteine S-methyltransferase | L-methionine zwitterion + (6S)-5,6,7,8-tetrahydrofolate ⇌ homocysteine zwitterion + 5-methyltetrahydrofolate(2-) | intracellular | 2.1.1.13, 2.1.1.14 | LAR_0993 or MetaCyc_GHNR_1088_MONOMER or MetaCyc_GHNR_1833_MONOMER | -
Trimethylsulfonium:tetrahydrofolate N-methyltransferase | H(+) + 5-methyltetrahydrofolate(2-) + dimethyl sulfide ⇌ trimethylsulfonium + (6S)-5,6,7,8-tetrahydrofolate | intracellular | 2.1.1.19 | - | -
5,10-Methylenetetrahydrofolate:D-alanine 2-hydroxymethyltransferase | D-alanine zwitterion + (6R)-5,10-methylenetetrahydrofolate + H2O ⇌ 2-methylserine zwitterion + (6S)-5,6,7,8-tetrahydrofolate | intracellular | 2.1.2.7 | LAR_0445 | -
5-Formiminotetrahydrofolate:glycine N-formiminotransferase | glycine + 5-formimidoyltetrahydrofolate(2-) ⇌ N-formimidoylglycine zwitterion + (6S)-5,6,7,8-tetrahydrofolate | intracellular | 2.1.2.4 | MetaCyc_GHNR_380_MONOMER | -
5-methyltetrahydrofolate:ferredoxin oxidoreductase | 2 H(+) + 2 reduced ferredoxin + (6R)-5,10-methylenetetrahydrofolate ⇌ 2 oxidized ferredoxin + 5-methyltetrahydrofolate(2-) | intracellular | 1.5.7.1 | - | -
5-methyltetrahydrofolate:NAD+ oxidoreductase | H(+) + NADH(2-) + (6R)-5,10-methylenetetrahydrofolate ⇌ 5-methyltetrahydrofolate(2-) + NAD(+) | intracellular | 1.5.1.20 | - | -

Subsystem: One carbon pool by folate